Lysine degradation in Segniliparus rotundus DSM 44985
Subsystem of KBase model GCF_000092825.1, a genome-scale metabolic model of Segniliparus rotundus DSM 44985. It holds 3 reactions and 7 genes.
The model file names no subsystems; reactions are grouped by the subsystem or pathway that their identifiers have in BiGG, VMH, KEGG or MetaCyc, so a group may be only a fragment of its pathway.

1. L-lysine carboxy-lyase (cadaverine-forming) (rxn00322_c0), EC 4.1.1.18
   L-Lysine + H+ => CO2 + Cadaverine  (cytosol)
   Genes: SROT_RS10890

2. 6-Amino-2-oxohexanoate cyclation (rxn02916_c0)
   2-Oxo-6-aminocaproate => H2O + H+ + delta1-Piperideine-2-carboxylate  (cytosol)

3. Butanoyl-CoA:(acceptor) 2,3-oxidoreductase (rxn00868_c0), EC 1.3.1.44, 1.3.8.1
   NADH + H+ + Crotonyl-CoA => NAD + Butyryl-CoA  (cytosol)
   Genes: SROT_RS04780 or (SROT_RS14895 and SROT_RS08730 and SROT_RS02420 and SROT_RS04775 and SROT_RS12060)

Genes: SROT_RS10890, SROT_RS04780, SROT_RS14895, SROT_RS08730, SROT_RS02420, SROT_RS04775, SROT_RS12060